One subsystem of KBase model GCF_000454045.1, a genome-scale metabolic model of Rhodococcus erythropolis CCM2595: 8 reactions and 9 genes.
The model file names no subsystems; reactions are grouped by the subsystem or pathway that their identifiers have in BiGG, VMH, KEGG or MetaCyc, so a group may be only a fragment of its pathway.

- H2O + NAD + L-Lactaldehyde ⇌ NADH + 2 H+ + L-Lactate in the cytosol. (S)-lactaldehyde:NAD+ oxidoreductase (EC 1.2.1.-, 1.2.1.21, 1.2.1.22), encoded by O5Y_RS09980.
- 2 Cytochrome c3+ + L-Lactate ⇌ Pyruvate + 2 H+ + 2 Cytochrome c2+ in the cytosol. (S)-Lactate:ferricytochrome-c 2-oxidoreductase (EC 1.1.2.3), encoded by O5Y_RS19585 and O5Y_RS01310.
- H2O + Acetylphosphate → Phosphate + Acetate + H+ in the cytosol. Acetyl phosphate phosphohydrolase (EC 3.6.1.7), encoded by O5Y_RS11340.
- H2O + (R)-S-Lactoylglutathione → GSH + H+ + D-Lactate in the cytosol. (R)-S-Lactoylglutathione hydrolase (EC 3.1.2.6), encoded by O5Y_RS13285.
- H2O + Acetyl-CoA + Glyoxalate → CoA + H+ + L-Malate in the cytosol. acetyl-CoA:glyoxylate C-acetyltransferase (thioester-hydrolysing, carboxymethyl-forming) (EC 2.3.3.9, 4.1.3.2), encoded by O5Y_RS14710.
- FAD + H+ + L-Malate ⇌ Oxaloacetate + FADH2 in the cytosol. (S)-Malate:(acceptor) oxidoreductase (EC 1.1.5.4), encoded by O5Y_RS11845.
- Phosphate + Oxaloacetate + H+ ⇌ H2O + CO2 + Phosphoenolpyruvate in the cytosol. phosphate:oxaloacetate carboxy-lyase (adding phosphate;phosphoenolpyruvate-forming) (EC 4.1.1.31), encoded by O5Y_RS13785.
- NAD + L-Malate → NADH + CO2 + Pyruvate in the cytosol. (S)-malate:NAD+ oxidoreductase (decarboxylating) (EC 1.1.1.38, 1.1.1.39), encoded by O5Y_RS19170.

Subsystem: Pyruvate metabolism